AGORA2 Helicobacter pylori Hp M4: Exchange/demand reaction
Organism: Helicobacter pylori Hp M4
124 reactions and 108 genes.
Reactions are grouped by the subsystem they have in other AGORA2 strains.

- ATP + Water => ADP + proton + hydrogenphosphate in the cytoplasm. Demand for ATP, Cytosolic, no gene assigned.
- => DNA replication in the cytoplasm. DNA replication, encoded by (WP_000258387.1 or WP_000601564.1 or DV52_RS07790 or DV52_RS00985 or DV52_RS07785) and unknown gene and DV52_RS04530 and DV52_RS03815 and unknown gene and DV52_RS00120 and unknown gene and (DV52_RS03255 or WP_001181938.1) and unknown gene and (WP_000482453.1 or DV52_RS07195) and DV52_RS04780 and DV52_RS00490 and (WP_000681503.1 or WP_001030977.1 or DV52_RS01495 or DV52_RS06115) and unknown genes and (DV52_RS04260 or WP_001151014.1) and unknown gene and DV52_RS03250 and unknown genes.
- => Protein biosynthesis in the cytoplasm. Protein biosynthesis, encoded by DV52_RS00055 and (DV52_RS04835 or WP_000561628.1) and DV52_RS07455 and DV52_RS05605 and DV52_RS01325 and DV52_RS06690 and DV52_RS06945 and DV52_RS06970 and DV52_RS01520 and DV52_RS07515 and DV52_RS06900 and DV52_RS07535 and DV52_RS05350 and DV52_RS07520 and DV52_RS06050 and DV52_RS07570 and DV52_RS05065 and DV52_RS00680 and DV52_RS06920 and DV52_RS01535 and DV52_RS03205 and DV52_RS00220 and DV52_RS01875 and DV52_RS02360 and DV52_RS07485 and DV52_RS06925 and DV52_RS07545 and DV52_RS06710 and DV52_RS01295 and DV52_RS07175 and DV52_RS07490 and DV52_RS04050 and DV52_RS03500 and unknown genes and DV52_RS07580 and DV52_RS05990 and DV52_RS07450 and DV52_RS07200 and DV52_RS07500 and DV52_RS07495 and DV52_RS02365 and DV52_RS07465 and DV52_RS07525 and DV52_RS01800 and DV52_RS07565 and unknown gene and DV52_RS07555 and DV52_RS04605 and DV52_RS03310 and DV52_RS07510 and DV52_RS07190 and (DV52_RS06470 or WP_001223536.1) and DV52_RS06940 and DV52_RS06065 and DV52_RS07505 and DV52_RS07550 and DV52_RS03115 and DV52_RS01330 and DV52_RS07530 and DV52_RS07560 and DV52_RS07460 and DV52_RS03550 and DV52_RS02890 and DV52_RS06575 and DV52_RS02470 and DV52_RS06935 and DV52_RS07240 and DV52_RS01530 and DV52_RS04685 and DV52_RS07540 and DV52_RS03825 and DV52_RS07575 and DV52_RS06720 and DV52_RS04610 and DV52_RS07440 and DV52_RS00645.
- => RNA transcription in the cytoplasm. RNA transcription, encoded by DV52_RS03945 and DV52_RS06930 and DV52_RS07445 and (WP_001877008.1 or DV52_RS04070) and (DV52_RS01350 or WP_000725919.1) and DV52_RS06930 and unknown gene and (WP_001112511.1 or DV52_RS00060) and unknown genes and DV52_RS00395 and DV52_RS06695 and unknown gene.
Boundary reactions, cytoplasm, leaves the system: 4-Hydroxy-benzyl alcohol; 5-deoxyribose; 5-Methylthio-D-ribose; S-Adenosyl-4-methylthio-2-oxobutanoate; Sodium; Biotin; 5-Deoxyadenosine; L-homocysteine; KDO(2)-lipid IV(A) with laurate.
Boundary reactions, cytoplasm, both ways: 4,5-dihydroxy-2,3-pentanedione; Produced biomass; Sulfur.
Boundary reactions, extracellular, both ways: 7-Aminoclonazepam; chenodeoxycholate; Acetate; Acetoacetate; Adenine; Adenosylcobalamin; 2-Oxoglutarate; L-alanine; L-alanyl-L-aspartate; L-alanyl-L-glutamine; L-alanyl-L-glutamate; L-alanylglycine; L-alanyl-L-histidine; L-alanyl-L-leucine; L-alanyl-L-threonine; 7-Amino Nitrozepam; L-arginine; L-asparagine; L-aspartate; Biotin; Butyrate; benzoate; Benzamide; calcium(2+); L-cysteinylglycine; Chloramphenicol; Cholate; Chloride; Carbon dioxide; Co2+; Cu2+; L-cysteine; Clonazepam; deoxycholic acid; glycochenodeoxycholate; Fe2+; Fe3+; Folate; Fumarate; D-Galactose; glycocholate; D-glucose; D-gluconate; L-glutamine; L-glutamate; Glycine; Glycyl-L-asparagine; Glycyl-L-aspartate; glycine betaine; Glycerol; Gly-Cys; Glycyl-L-glutamine; Glycyl-L-glutamate; Glycylleucine; Glycyl-L-methionine; Glycylphenylalanine; Glycylproline; Glycyl-L-tyrosine; proton; Water; Hydrogen sulfide; L-histidine; Hypoxanthine; L-isoleucine; potassium; L-lactate; L-leucine; L-malate; D-Methionine; L-methionine; L-methionyl-L-alanine; L-methionine-R-sulfoxide; L-Methionine Sulfoxide; magnesium; Mn2+; Menaquinone 8; Sodium; Nicotinamide; Nitrosochloramphenicol; Ammonium; nickel; Nitrite; Nitrazepam, Benzalin, Neozepam; O2; L-phenylalanine; Protoheme; hydrogenphosphate; Pimelate; (R)-Pantothenate; Diphosphate; L-proline; Putrescine; Pyridoxine; Pyruvate; Riboflavin; L-serine; sulfate; Spermidine; Succinate; Taurine; taurocholate; taurochenodeoxycholate; Taurodeoxycholic acid; Thiamin; Thymidine; Urea; L-valine; Zinc.

Genes: WP_000258387.1, WP_000601564.1, DV52_RS07790, DV52_RS00985, DV52_RS07785, DV52_RS04530, DV52_RS03815, DV52_RS00120, DV52_RS03255, WP_001181938.1, WP_000482453.1, DV52_RS07195, DV52_RS04780, DV52_RS00490, WP_000681503.1, WP_001030977.1, DV52_RS01495, DV52_RS06115, DV52_RS04260, WP_001151014.1, DV52_RS03250, DV52_RS00055, DV52_RS04835, WP_000561628.1, DV52_RS07455, DV52_RS05605, DV52_RS01325, DV52_RS06690, DV52_RS06945, DV52_RS06970, DV52_RS01520, DV52_RS07515, DV52_RS06900, DV52_RS07535, DV52_RS05350, DV52_RS07520, DV52_RS06050, DV52_RS07570, DV52_RS05065, DV52_RS00680, DV52_RS06920, DV52_RS01535, DV52_RS03205, DV52_RS00220, DV52_RS01875, DV52_RS02360, DV52_RS07485, DV52_RS06925, DV52_RS07545, DV52_RS06710, DV52_RS01295, DV52_RS07175, DV52_RS07490, DV52_RS04050, DV52_RS03500, DV52_RS07580, DV52_RS05990, DV52_RS07450, DV52_RS07200, DV52_RS07500, DV52_RS07495, DV52_RS02365, DV52_RS07465, DV52_RS07525, DV52_RS01800, DV52_RS07565, DV52_RS07555, DV52_RS04605, DV52_RS03310, DV52_RS07510, DV52_RS07190, DV52_RS06470, WP_001223536.1, DV52_RS06940, DV52_RS06065, DV52_RS07505, DV52_RS07550, DV52_RS03115, DV52_RS01330, DV52_RS07530, DV52_RS07560, DV52_RS07460, DV52_RS03550, DV52_RS02890, DV52_RS06575, DV52_RS02470, DV52_RS06935, DV52_RS07240, DV52_RS01530, DV52_RS04685, DV52_RS07540, DV52_RS03825, DV52_RS07575, DV52_RS06720, DV52_RS04610, DV52_RS07440, DV52_RS00645, DV52_RS03945, DV52_RS06930, DV52_RS07445, WP_001877008.1, DV52_RS04070, DV52_RS01350, WP_000725919.1, WP_001112511.1, DV52_RS00060, DV52_RS00395, DV52_RS06695